Transport, extracellular in Comamonas testosteroni CNB-2 (part 2 of 2)
Subsystem of AGORA 1.03 Comamonas testosteroni CNB-2, a genome-scale metabolic model of Comamonas testosteroni CNB-2. It holds 196 reactions and 156 genes.

reaction | equation | compartment | EC | gene rule | PMID
HYXNti: Hypoxanthine transport irreversible | Hypoxanthine [extracellular space] → Hypoxanthine [cytosol] | several | - | g.2973.peg.4310 | -
ILEabc: L-isoleucine transport via ABC system | ATP [cytosol] + H2O [cytosol] + L-isoleucine [extracellular space] → ADP [cytosol] + H+ [cytosol] + L-isoleucine [cytosol] + phosphate [cytosol] | several | - | (g.2973.peg.694 or g.2973.peg.1446 or g.2973.peg.958 or g.2973.peg.2025 or g.2973.peg.2763 or g.2973.peg.284 or g.2973.peg.3467 or g.2973.peg.944) or (g.2973.peg.2239 or g.2973.peg.1708 or g.2973.peg.2021 or g.2973.peg.3580 or g.2973.peg.4663 or g.2973.peg.4437) or (g.2973.peg.763 or g.2973.peg.2484 or g.2973.peg.3290 or g.2973.peg.215 or g.2973.peg.890 or g.2973.peg.205 or g.2973.peg.1694) or (g.2973.peg.2801 or g.2973.peg.1636 or g.2973.peg.3980 or g.2973.peg.600 or g.2973.peg.2030 or g.2973.peg.800 or g.2973.peg.610) or (g.2973.peg.916 or g.2973.peg.52 or g.2973.peg.2630 or g.2973.peg.1216 or g.2973.peg.3851 or g.2973.peg.868) | -
ILEt2r: L-isoleucine reversible transport via proton symport | H+ [extracellular space] + L-isoleucine [extracellular space] ⇌ H+ [cytosol] + L-isoleucine [cytosol] | several | - | g.2973.peg.369 | -
INSt: Transport of Inosine (Diffusion) | Inosine [extracellular space] ⇌ Inosine [cytosol] | several | - | - | -
ISETACabc: isethionate transport via ABC system | ATP [cytosol] + H2O [cytosol] + Isethionic acid [extracellular space] → ADP [cytosol] + H+ [cytosol] + Isethionic acid [cytosol] + phosphate [cytosol] | several | - | (g.2973.peg.4649 or g.2973.peg.2292) and (g.2973.peg.2400 or g.2973.peg.4349) and (g.2973.peg.2867 or g.2973.peg.2249) | -
ISOBUTt2r: Isobutyrate transport via proton symport | H+ [extracellular space] + Isobutyrate, 2-Methylpropanoate [extracellular space] ⇌ H+ [cytosol] + Isobutyrate, 2-Methylpropanoate [cytosol] | several | - | - | -
LCYSTabc: L-cysteate transport via ABC system | L-cysteate(1-) [extracellular space] + ATP [cytosol] + H2O [cytosol] → L-cysteate(1-) [cytosol] + ADP [cytosol] + H+ [cytosol] + phosphate [cytosol] | several | - | (g.2973.peg.2249 or g.2973.peg.2867) and (g.2973.peg.4349 or g.2973.peg.2400) and (g.2973.peg.2292 or g.2973.peg.4649) | -
LEUabc: L-leucine transport via ABC system | ATP [cytosol] + H2O [cytosol] + L-leucine [extracellular space] → ADP [cytosol] + H+ [cytosol] + L-leucine [cytosol] + phosphate [cytosol] | several | - | (g.2973.peg.1446 or g.2973.peg.694 or g.2973.peg.944 or g.2973.peg.284 or g.2973.peg.2763 or g.2973.peg.3467 or g.2973.peg.958 or g.2973.peg.2025) or (g.2973.peg.4437 or g.2973.peg.2239 or g.2973.peg.3580 or g.2973.peg.2021 or g.2973.peg.4663 or g.2973.peg.1708) or (g.2973.peg.1694 or g.2973.peg.205 or g.2973.peg.890 or g.2973.peg.3290 or g.2973.peg.2484 or g.2973.peg.215 or g.2973.peg.763) or (g.2973.peg.2030 or g.2973.peg.800 or g.2973.peg.610 or g.2973.peg.2801 or g.2973.peg.1636 or g.2973.peg.600 or g.2973.peg.3980) or (g.2973.peg.916 or g.2973.peg.52 or g.2973.peg.2630 or g.2973.peg.1216 or g.2973.peg.3851 or g.2973.peg.868) | -
LEUt2r: L-leucine reversible transport via proton symport | H+ [extracellular space] + L-leucine [extracellular space] ⇌ H+ [cytosol] + L-leucine [cytosol] | several | - | g.2973.peg.369 | -
LKYNRt2r: L-kynurenine transport in via proton symport reversible | L-kynurenine [extracellular space] + H+ [extracellular space] ⇌ L-kynurenine [cytosol] + H+ [cytosol] | several | - | - | -
L_LACt2r: L-Lactate Reversible Transport via Proton Symport | H+ [extracellular space] + (S)-lactate [extracellular space] ⇌ H+ [cytosol] + (S)-lactate [cytosol] | several | - | g.2973.peg.703 or g.2973.peg.960 or g.2973.peg.3251 or g.2973.peg.396 | -
MALNAt: na1[c]/malate symporter | (S)-malate(2-) [extracellular space] + Sodium [extracellular space] ⇌ (S)-malate(2-) [cytosol] + Sodium [cytosol] | several | - | g.2973.peg.4820 | -
MALTabc: maltose transport via ABC system | ATP [cytosol] + H2O [cytosol] + Maltose [extracellular space] → ADP [cytosol] + H+ [cytosol] + Maltose [cytosol] + phosphate [cytosol] | several | 3.6.3.19 | unknown genes and g.2973.peg.606 | -
MALTpts: maltose transport via PEP:Pyr PTS | Maltose [extracellular space] + Phosphoenolpyruvate [cytosol] → Maltose 6-phosphate [cytosol] + pyruvate [cytosol] | several | - | unknown gene and g.2973.peg.3335 and unknown genes | -
MALt2: L malate transport in via proton symport | H+ [extracellular space] + (S)-malate(2-) [extracellular space] → H+ [cytosol] + (S)-malate(2-) [cytosol] | several | - | (g.2973.peg.1042 or g.2973.peg.4860) or g.2973.peg.4820 | -
MANpts: D-mannose transport via PEP:Pyr PTS | D-Mannose [extracellular space] + Phosphoenolpyruvate [cytosol] → D-Mannose 6-phosphate [cytosol] + pyruvate [cytosol] | several | - | unknown genes and g.2973.peg.3335 and unknown genes | -
METALAabc: L-methionyl-L-alanine transport via ABC system | ATP [cytosol] + H2O [cytosol] + L-methionyl-L-alanine [extracellular space] → ADP [cytosol] + H+ [cytosol] + L-methionyl-L-alanine [cytosol] + phosphate [cytosol] | several | - | g.2973.peg.1973 or g.2973.peg.4808 | -
METDabc: D-methionine transport via ABC system | ATP [cytosol] + H2O [cytosol] + D-Methionine [extracellular space] → ADP [cytosol] + H+ [cytosol] + D-Methionine [cytosol] + phosphate [cytosol] | several | - | (g.2973.peg.2417 or g.2973.peg.1941 or g.2973.peg.1230 or g.2973.peg.466 or g.2973.peg.82) and unknown gene and g.2973.peg.1982 | -
METSOX1abc: L-methionine S-oxide transport via ABC system | ATP [cytosol] + H2O [cytosol] + L-Methionine Sulfoxide [extracellular space] → ADP [cytosol] + H+ [cytosol] + L-Methionine Sulfoxide [cytosol] + phosphate [cytosol] | several | - | (g.2973.peg.1941 or g.2973.peg.2417 or g.2973.peg.466 or g.2973.peg.1230 or g.2973.peg.82) and unknown gene and g.2973.peg.1982 | -
METSOXR1r: L-methionine-S-oxide reductase, reversible | L-Methionine Sulfoxide + Reduced thioredoxin ⇌ H2O + L-methionine + Oxidized thioredoxin | cytosol | - | g.2973.peg.2333 or g.2973.peg.1239 | -
METt2r: L-methionine reversible transport via proton symport | H+ [extracellular space] + L-methionine [extracellular space] ⇌ H+ [cytosol] + L-methionine [cytosol] | several | - | - | -
METSOX2abc: L-methionine R-oxide transport via ABC system | ATP [cytosol] + H2O [cytosol] + L-methionine-R-sulfoxide [extracellular space] → ADP [cytosol] + H+ [cytosol] + L-methionine-R-sulfoxide [cytosol] + phosphate [cytosol] | several | - | (g.2973.peg.1230 or g.2973.peg.466 or g.2973.peg.82 or g.2973.peg.2417 or g.2973.peg.1941) and unknown gene and g.2973.peg.1982 | -
METabc: L-methionine transport via ABC system | ATP [cytosol] + H2O [cytosol] + L-methionine [extracellular space] → ADP [cytosol] + H+ [cytosol] + L-methionine [cytosol] + phosphate [cytosol] | several | - | (g.2973.peg.1230 or g.2973.peg.466 or g.2973.peg.82 or g.2973.peg.2417 or g.2973.peg.1941) and unknown gene and g.2973.peg.1982 | -
MK8t: Menaquinone Secretion/ Uptake (Menaquinone 8) | Menaquinone 8 [cytosol] ⇌ Menaquinone 8 [extracellular space] | several | - | - | -
MNLpts: mannitol transport via PEP:Pyr PTS | D-Mannitol [extracellular space] + Phosphoenolpyruvate [cytosol] → D-Mannitol 1-phosphate [cytosol] + pyruvate [cytosol] | several | - | unknown gene and g.2973.peg.3335 and unknown genes | -
MNt2: manganese transport in via proton symport | H+ [extracellular space] + Mn2+ [extracellular space] → H+ [cytosol] + Mn2+ [cytosol] | several | - | unknown gene | -
MOPSabc: MOPS transport via ABC system | ATP [cytosol] + H2O [cytosol] + 3-(n-Morpholino)Propanesulfonic Acid [extracellular space] → ADP [cytosol] + H+ [cytosol] + 3-(n-Morpholino)Propanesulfonic Acid [cytosol] + phosphate [cytosol] | several | - | (g.2973.peg.2400 or g.2973.peg.4349) and (g.2973.peg.2867 or g.2973.peg.2249) and (g.2973.peg.2292 or g.2973.peg.4649) | -
MSO3abc: methanesulfonate transport via ABC system (periplasm) | ATP [cytosol] + H2O [cytosol] + methanesulfonate [extracellular space] → ADP [cytosol] + H+ [cytosol] + methanesulfonate [cytosol] + phosphate [cytosol] | several | - | (g.2973.peg.4649 or g.2973.peg.2292) and (g.2973.peg.2867 or g.2973.peg.2249) and (g.2973.peg.2400 or g.2973.peg.4349) | -
NACt2r: Nicotinic acid transport by proton symport reversible | H+ [cytosol] + Nicotinate [cytosol] ⇌ H+ [extracellular space] + Nicotinate [extracellular space] | several | - | - | -
NAt3: sodium transport out via proton antiport | H+ [extracellular space] + Sodium [cytosol] → H+ [cytosol] + Sodium [extracellular space] | several | - | g.2973.peg.978 | -
NCAMt2r: Nicotinamide transport by proton symport reversible | H+ [cytosol] + Nicotinamide [cytosol] ⇌ H+ [extracellular space] + Nicotinamide [extracellular space] | several | - | - | -
NH4tb: Transport of Ammonium ion | Ammonium [extracellular space] ⇌ Ammonium [cytosol] | several | - | g.2973.peg.4841 or g.2973.peg.1442 or g.2973.peg.2422 | -
NO3abc: nitrate transport via ABC system | ATP [cytosol] + H2O [cytosol] + Nitrate [extracellular space] → ADP [cytosol] + H+ [cytosol] + Nitrate [cytosol] + phosphate [cytosol] | several | - | 688245.4.peg.710 and 688245.4.peg.711 and 688245.4.peg.712 | -
NO3t2: nitrate transport in via proton symport | H+ [extracellular space] + Nitrate [extracellular space] → H+ [cytosol] + Nitrate [cytosol] | several | - | g.2973.peg.3536 | -
O2t: O2 Transport (Diffusion) | O2 [extracellular space] ⇌ O2 [cytosol] | several | - | unknown gene | -
OCDCEAtr: Fatty Acid Transport via Diffusion | octadecenoate (n-C18:1) [extracellular space] ⇌ octadecenoate (n-C18:1) [cytosol] | several | - | - | -
ORNt2r: orntithine reversible transport in via proton symport | H+ [extracellular space] + Ornithine [extracellular space] ⇌ H+ [cytosol] + Ornithine [cytosol] | several | - | - | -
PBt: Lead (Pb+2) ABC transporter | ATP [cytosol] + H2O [cytosol] + Lead [cytosol] → ADP [cytosol] + H+ [cytosol] + Lead [extracellular space] + phosphate [cytosol] | several | - | g.2973.peg.872 or g.2973.peg.1731 or g.2973.peg.1445 or g.2973.peg.1659 or g.2973.peg.1455 | -
PHEt2r: L-phenylalanine reversible transport via proton symport | H+ [extracellular space] + L-phenylalanine [extracellular space] ⇌ H+ [cytosol] + L-phenylalanine [cytosol] | several | - | g.2973.peg.3017 and unknown gene | -
PHPYRt2r: Phenylpyruvate transport in via proton symport reversible | H+ [extracellular space] + keto-phenylpyruvate [extracellular space] ⇌ H+ [cytosol] + keto-phenylpyruvate [cytosol] | several | - | - | -
PIabc: phosphate transport via ABC system | ATP [cytosol] + H2O [cytosol] + phosphate [extracellular space] → ADP [cytosol] + H+ [cytosol] + 2 phosphate [cytosol] | several | 3.6.3.27 | g.2973.peg.2560 and g.2973.peg.2697 and g.2973.peg.2691 and g.2973.peg.2603 | -
PIt6b: Transport of Orthophosphate | H+ [extracellular space] + phosphate [extracellular space] ⇌ H+ [cytosol] + phosphate [cytosol] | several | - | g.2973.peg.743 | -
PIt7ir | 3 Sodium [extracellular space] + phosphate [extracellular space] → 3 Sodium [cytosol] + phosphate [cytosol] | several | - | g.2973.peg.5032 | -
PPIt2e: Diphosphate export via proton symport | H+ [cytosol] + Diphosphate [cytosol] → H+ [extracellular space] + Diphosphate [extracellular space] | several | - | g.2973.peg.743 | -
PROPAT4te: Transport of Proline via Pat4 | L-proline [extracellular space] ⇌ L-proline [cytosol] | several | - | g.2973.peg.2701 or g.2973.peg.4541 | -
PROabc: L-proline transport via ABC system | ATP [cytosol] + H2O [cytosol] + L-proline [extracellular space] → ADP [cytosol] + H+ [cytosol] + phosphate [cytosol] + L-proline [cytosol] | several | - | g.2973.peg.971 or (g.2973.peg.481 or g.2973.peg.187) | -
PROt2: L proline transport in via proton symport | H+ [extracellular space] + L-proline [extracellular space] → H+ [cytosol] + L-proline [cytosol] | several | - | g.2973.peg.2701 or g.2973.peg.4541 | -
PROt4: Na+/Proline-L Symporter | Sodium [extracellular space] + L-proline [extracellular space] → Sodium [cytosol] + L-proline [cytosol] | several | - | g.2973.peg.4708 | -
PYDAMabc: Pyridoxamine transport via ECF transporter | ATP [cytosol] + H2O [cytosol] + Pyridoxamine [extracellular space] → ADP [cytosol] + H+ [cytosol] + phosphate [cytosol] + Pyridoxamine [cytosol] | several | - | - | -
PYDXNabc: Pyridoxine transport via ECF transporter | ATP [cytosol] + H2O [cytosol] + Pyridoxine [extracellular space] → ADP [cytosol] + H+ [cytosol] + phosphate [cytosol] + Pyridoxine [cytosol] | several | - | - | -
PYDXabc: Pyridoxal transport via ECF transporter | ATP [cytosol] + H2O [cytosol] + Pyridoxal [extracellular space] → ADP [cytosol] + H+ [cytosol] + phosphate [cytosol] + Pyridoxal [cytosol] | several | - | - | -
Q8abc: Ubiquinone-8 uptake via ABC transporter | ATP [cytosol] + H2O [cytosol] + Ubiquinone-8 [extracellular space] → ADP [cytosol] + H+ [cytosol] + phosphate [cytosol] + Ubiquinone-8 [cytosol] | several | - | - | -
SALCpts: salicin transport via PEP:Pyr PTS | Phosphoenolpyruvate [cytosol] + Salicin [extracellular space] → pyruvate [cytosol] + Salicin 6-phosphate [cytosol] | several | - | unknown genes and g.2973.peg.3335 and unknown gene | -
SBTpts: D sorbitol transport via PEPPyr PTS | Phosphoenolpyruvate [cytosol] + D-glucitol [extracellular space] → pyruvate [cytosol] + D-Sorbitol 6-phosphate [cytosol] | several | - | unknown genes and g.2973.peg.3335 and unknown gene | -
SERt2r: L-serine reversible transport via proton symport | H+ [extracellular space] + L-serine [extracellular space] ⇌ H+ [cytosol] + L-serine [cytosol] | several | - | g.2973.peg.684 | -
SHEMEabc: Siroheme transport via ABC system | ATP [cytosol] + H2O [cytosol] + Siroheme [extracellular space] → ADP [cytosol] + H+ [cytosol] + phosphate [cytosol] + Siroheme [cytosol] | several | - | - | -
SO4t2: sulfate transport in via proton symport | H+ [extracellular space] + sulfate [extracellular space] ⇌ H+ [cytosol] + sulfate [cytosol] | several | - | g.2973.peg.1866 or g.2973.peg.3695 | -
SPMDtex2: spermidine excretion (cytosol to extracellular) | Spermidine [cytosol] → Spermidine [extracellular space] | several | - | - | -
SRTNt2: Dopamine transport out via proton symport | H+ [cytosol] + serotonin(1+) [cytosol] → H+ [extracellular space] + serotonin(1+) [extracellular space] | several | - | - | -
SUCCt2r: succinate transport via proton symport | H+ [extracellular space] + Succinate [extracellular space] ⇌ H+ [cytosol] + Succinate [cytosol] | several | - | - | -
SUCpts: sucrose transport via PEP:Pyr PTS | Phosphoenolpyruvate [cytosol] + Sucrose [extracellular space] → pyruvate [cytosol] + Sucrose 6-phosphate [cytosol] | several | - | unknown gene and g.2973.peg.3335 and unknown genes | -
SULFACabc: sulfoacetate transport via ABC system | ATP [cytosol] + H2O [cytosol] + sulfoacetate [extracellular space] → ADP [cytosol] + H+ [cytosol] + phosphate [cytosol] + sulfoacetate [cytosol] | several | - | (g.2973.peg.2400 or g.2973.peg.4349) and (g.2973.peg.2867 or g.2973.peg.2249) and (g.2973.peg.4649 or g.2973.peg.2292) | -
SULabc: sulfate transport via ABC system | ATP [cytosol] + H2O [cytosol] + sulfate [extracellular space] → ADP [cytosol] + H+ [cytosol] + phosphate [cytosol] + sulfate [cytosol] | several | 3.6.3.25 | (g.2973.peg.1434 or g.2973.peg.2544) and g.2973.peg.1562 and g.2973.peg.1689 and g.2973.peg.1558 | -
TAURabc: taurine transport via ABC system | ATP [cytosol] + H2O [cytosol] + Taurine [extracellular space] → ADP [cytosol] + H+ [cytosol] + phosphate [cytosol] + Taurine [cytosol] | several | 3.6.3.36 | ((g.2973.peg.2292 or g.2973.peg.4649) and (g.2973.peg.2249 or g.2973.peg.2867) and (g.2973.peg.2400 or g.2973.peg.4349)) or (g.2973.peg.4054 or g.2973.peg.4579) or g.2973.peg.3067 or g.2973.peg.3399 or g.2973.peg.3226 | -
THMDt2r: Thymidine Transport in via Proton Symport Reversible | H+ [extracellular space] + Thymidine [extracellular space] ⇌ H+ [cytosol] + Thymidine [cytosol] | several | - | - | -
THMt3: Thiamine Transport in via Proton Antiport | H+ [cytosol] + Thiamin [extracellular space] ⇌ H+ [extracellular space] + Thiamin [cytosol] | several | - | g.2973.peg.1906 | -
THRt2r: L-threonine reversible transport via proton symport | H+ [extracellular space] + L-threonine [extracellular space] ⇌ H+ [cytosol] + L-threonine [cytosol] | several | - | - | -
TREpts: trehalose transport via PEP:Pyr PTS | Phosphoenolpyruvate [cytosol] + Trehalose [extracellular space] → pyruvate [cytosol] + alpha,alpha-Trehalose 6-phosphate [cytosol] | several | 2.7.1.69 | g.2973.peg.3335 and unknown genes | -
TRPt2r: L-tryptophan reversible transport via proton symport | H+ [extracellular space] + L-tryptophan [extracellular space] ⇌ H+ [cytosol] + L-tryptophan [cytosol] | several | - | g.2973.peg.3017 | -
TRYPTAt2: Tryptamine transport out via proton symport | H+ [cytosol] + tryptaminium [cytosol] → H+ [extracellular space] + tryptaminium [extracellular space] | several | - | - | -
TSULabc: thiosulfate transport via ABC system | ATP [cytosol] + H2O [cytosol] + thiosulfate(2-) [extracellular space] → ADP [cytosol] + H+ [cytosol] + phosphate [cytosol] + thiosulfate(2-) [cytosol] | several | 3.6.3.25 | (g.2973.peg.2544 or g.2973.peg.1434) or g.2973.peg.1689 | -
TYMt2r: Tyramine transport in via proton symport reversible | H+ [extracellular space] + tyraminium [extracellular space] ⇌ H+ [cytosol] + tyraminium [cytosol] | several | - | - | -
TYRt2r: L-tyrosine reversible transport via proton symport | H+ [extracellular space] + L-tyrosine [extracellular space] ⇌ H+ [cytosol] + L-tyrosine [cytosol] | several | - | g.2973.peg.3017 | -
URAt2: uracil transport in via proton symport | H+ [extracellular space] + uracil [extracellular space] → H+ [cytosol] + uracil [cytosol] | several | - | g.2973.peg.1906 or g.2973.peg.1514 | -
UREAt: Urea Transport via Facilitate Diffusion | Urea [extracellular space] ⇌ Urea [cytosol] | several | - | g.2973.peg.2173 | -
URIt2r: Uridine Transport in via Proton Symport Reversible | H+ [extracellular space] + Uridine [extracellular space] ⇌ H+ [cytosol] + Uridine [cytosol] | several | - | - | -
VALabc: L-valine transport via ABC system | ATP [cytosol] + H2O [cytosol] + L-valine [extracellular space] → ADP [cytosol] + H+ [cytosol] + phosphate [cytosol] + L-valine [cytosol] | several | - | (g.2973.peg.694 or g.2973.peg.1446 or g.2973.peg.958 or g.2973.peg.2025 or g.2973.peg.2763 or g.2973.peg.284 or g.2973.peg.3467 or g.2973.peg.944) or (g.2973.peg.4437 or g.2973.peg.2239 or g.2973.peg.1708 or g.2973.peg.4663 or g.2973.peg.2021 or g.2973.peg.3580) or (g.2973.peg.763 or g.2973.peg.215 or g.2973.peg.3290 or g.2973.peg.2484 or g.2973.peg.890 or g.2973.peg.205 or g.2973.peg.1694) or (g.2973.peg.800 or g.2973.peg.610 or g.2973.peg.2030 or g.2973.peg.1636 or g.2973.peg.3980 or g.2973.peg.600 or g.2973.peg.2801) or (g.2973.peg.868 or g.2973.peg.3851 or g.2973.peg.1216 or g.2973.peg.2630 or g.2973.peg.916 or g.2973.peg.52) | -
VALt2r: L-valine reversible transport via proton symport | H+ [extracellular space] + L-valine [extracellular space] ⇌ H+ [cytosol] + L-valine [cytosol] | several | - | g.2973.peg.369 | -
XANt2: xanthine transport in via proton symport | H+ [extracellular space] + Xanthine [extracellular space] → H+ [cytosol] + Xanthine [cytosol] | several | - | g.2973.peg.3981 or g.2973.peg.3587 or g.2973.peg.2244 | -
r1088: Active Transport | Citrate [extracellular space] + H+ [extracellular space] ⇌ Citrate [cytosol] + H+ [cytosol] | several | - | - | -
r1144: Major Facilitator (Mfs) Tcdb:2.A.18.6.3 | L-glutamate(1-) [extracellular space] + Sodium [extracellular space] → L-glutamate(1-) [cytosol] + Sodium [cytosol] | several | - | g.2973.peg.1676 | -
r2137: Major Facilitator(MFS) TCDB:2.A.1.14.6 | Chloride [extracellular space] ⇌ Chloride [cytosol] | several | - | g.2973.peg.1790 | -
COBALTt5: cobalt transport in/out via permease (no H+) | Co2+ [cytosol] ⇌ Co2+ [extracellular space] | several | - | g.2973.peg.1346 or g.2973.peg.4780 or g.2973.peg.3018 | -
Coabc: Cobalt transport via ABC system | ATP [cytosol] + Co2+ [extracellular space] + H2O [cytosol] → ADP [cytosol] + Co2+ [cytosol] + H+ [cytosol] + phosphate [cytosol] | several | - | - | -
Cuabc: Copper transport via ABC system | ATP [cytosol] + Cu2+ [extracellular space] + H2O [cytosol] → ADP [cytosol] + Cu2+ [cytosol] + H+ [cytosol] + phosphate [cytosol] | several | 3.6.3.4 | g.2973.peg.1455 or g.2973.peg.872 or g.2973.peg.1659 or g.2973.peg.1445 or g.2973.peg.1731 | -
Cut1: Copper export via ATPase | ATP [cytosol] + Cu2+ [cytosol] + H2O [cytosol] → ADP [cytosol] + Cu2+ [extracellular space] + H+ [cytosol] + phosphate [cytosol] | several | 3.6.3, 3.6.3.4 | g.2973.peg.1455 or g.2973.peg.872 or g.2973.peg.1659 or g.2973.peg.1445 or g.2973.peg.1731 | -
LYSt2r: L-lysine reversible transport via proton symport | H+ [extracellular space] + L-lysinium(1+) [extracellular space] ⇌ H+ [cytosol] + L-lysinium(1+) [cytosol] | several | - | g.2973.peg.1653 or g.2973.peg.512 | -
LYSt3: L-lysine transport out via proton antiport (cytoplasm to extracellular) | H+ [extracellular space] + L-lysinium(1+) [cytosol] → H+ [cytosol] + L-lysinium(1+) [extracellular space] | several | - | g.2973.peg.1195 or g.2973.peg.2063 | -
MG2abc: magnesium transport via ABC system | ATP [cytosol] + H2O [cytosol] + magnesium [extracellular space] → ADP [cytosol] + H+ [cytosol] + magnesium [cytosol] + phosphate [cytosol] | several | 3.6.3.2 | unknown gene | -
MGt5: magnesium transport in/out via permease (no H+) | magnesium [cytosol] ⇌ magnesium [extracellular space] | several | - | g.2973.peg.1346 or g.2973.peg.4780 or g.2973.peg.3018 | -
NO2t2r: nitrite transport in via proton symport, reversible | H+ [extracellular space] + Nitrite [extracellular space] ⇌ H+ [cytosol] + Nitrite [cytosol] | several | - | g.2973.peg.3536 | -
NO3t7: nitrate transport in via nitrite antiport | Nitrite [cytosol] + Nitrate [extracellular space] → Nitrite [extracellular space] + Nitrate [cytosol] | several | - | - | -
PPAt2i: propionate transport in via proton symport irreversible | H+ [extracellular space] + propionate [extracellular space] → H+ [cytosol] + propionate [cytosol] | several | - | - | -
PPAt2r: Propionate transport via proton symport reversible | H+ [cytosol] + propionate [cytosol] ⇌ H+ [extracellular space] + propionate [extracellular space] | several | - | - | -